One subsystem of AGORA2 Salmonella enterica subsp enterica serovar Montevideo str 42N, a genome-scale metabolic model of Salmonella enterica subsp enterica serovar Montevideo str 42N, version 2.01: 13 reactions and 35 genes.

reaction | equation | compartment | EC | gene rule | PMID
2-Hydroxy-3-oxoadipate glyoxylate-lyase (carboxylating) | 2-Hydroxy-3-oxoadipate + CO2 ⇌ 2-Oxoglutarate + glyoxylate + H+ | cytosol | - | SEEM42N_RS24940 | -
glyoxalate carboligase | 2 glyoxylate + H+ → 2-Hydroxy-3-oxopropanoate + CO2 | cytosol | 4.1.1.47 | SEEM42N_RS25910 or WP_001096868.1 | -
hydroxypyruvate isomerase | 3-hydroxypyruvate ⇌ 2-Hydroxy-3-oxopropanoate | cytosol | 5.3.1.22 | SEEM42N_RS39910 or WP_000943595.1 or SEEM42N_RS25915 | -
tartronate semialdehyde reductase irreversible | 2-Hydroxy-3-oxopropanoate + H+ + NADH → D-glycerate + NAD+ | cytosol | - | (SEEM42N_RS25920 or WP_000178106.1 or SEEM42N_RS27090 or WP_000765810.1) or (WP_000765810.1 or SEEM42N_RS27090 or WP_000178106.1 or SEEM42N_RS25920) | -
Glycerate Kinase | ATP + D-glycerate → D-Glycerate 2-phosphate + ADP + H+ | cytosol | 2.7.1.165, 2.7.1.31 | SEEM42N_RS36155 or SEEM42N_RS35995 or WP_000789740.1 | -
tartronate semialdehyde reductase, NADP | 2-Hydroxy-3-oxopropanoate + H+ + NADPH ⇌ D-glycerate + NADP+ | cytosol | 1.1.1.60 | (WP_000765810.1 or SEEM42N_RS27090 or WP_000178106.1 or SEEM42N_RS25920) or (SEEM42N_RS25920 or WP_000178106.1 or WP_000765810.1 or SEEM42N_RS27090) | -
Glyoxylate Oxidase | glyoxylate + H2O + NAD+ → 2 H+ + NADH + oxalate(2-) | cytosol | - | WP_000183988.1 or WP_000153505.1 or SEEM42N_RS42230 or WP_001097675.1 or WP_001075649.1 | -
Glyoxylate synthase, reversible | CoA + H+ + L-malate ⇌ Acetyl-CoA + glyoxylate + H2O | cytosol | 2.3.3.9 | 763921.3.1836_44.peg | -
formamidase | Formamide + H2O → Formate + Ammonium | cytosol | 3.5.1.49 | - | -
Formate Dehydrogenase | Formate + NAD+ → CO2 + NADH | cytosol | 1.2.1.2 | SEEM42N_RS29380 or (SEEM42N_RS0123105 or SEEM42N_RS0123110) or SEEM42N_RS29375 or (SEEM42N_RS0123475 or SEEM42N_RS0123480) or SEEM42N_RS34725 or SEEM42N_RS34730 or SEEM42N_RS34735 | -
lacaldehyde reductase (S-propane-1,2-diol forming) | H+ + (S)-lactaldehyde + NADH ⇌ (S)-propane-1,2-diol + NAD+ | cytosol | 1.1.1.77 | (SEEM42N_RS32385 or WP_000013550.1 or WP_000009253.1) or (SEEM42N_RS32385 or WP_000013550.1 or WP_000009253.1) | -
Phosphoglycolate Phosphatase | 2-phosphonatoglycolate(3-) + H2O → glycolate + phosphate | cytosol | 3.1.3.18 | SEEM42N_RS44460 or WP_000359652.1 | -
L(+)-tartrate dehydratase | L-tartrate → H2O + Oxaloacetate | cytosol | 4.2.1.32 | SEEM42N_RS45200 or SEEM42N_RS45195 | -

Subsystem: Glyoxylate and dicarboxylate metabolism